# Microbial metabolism in diverse environments - Persicobacter psychrovividus (part 1 of 2)
KEGG pathway ppsv01120
Organism: Persicobacter psychrovividus (Prokaryotes > Bacteria > Bacteroidota > Persicobacter)
Projected from a reference pathway through KEGG orthologs, so not all of it need apply to this organism.
Class: Pathway map

[Pentose phosphate pathway, non-oxidative phase, fructose-6P => ribose-5P (module M00007, complete in this genome)]
Step 1: D-Fructose 6-phosphate + D-Glyceraldehyde 3-phosphate <=> D-Erythrose 4-phosphate + D-Xylulose 5-phosphate (R01067, EC 2.2.1.1). Catalysed by transketolase: PEPS_13110.
Step 2: D-Erythrose 4-phosphate + D-Fructose 6-phosphate <=> Sedoheptulose 7-phosphate + D-Glyceraldehyde 3-phosphate. Sedoheptulose 7-phosphate + D-Glyceraldehyde 3-phosphate <=> D-Erythrose 4-phosphate + D-Fructose 6-phosphate (R08575, EC 2.2.1.2). Catalysed by transaldolase: tal_1 (PEPS_20110), tal_2 (PEPS_40560).
Step 3: Sedoheptulose 7-phosphate + D-Glyceraldehyde 3-phosphate <=> D-Ribose 5-phosphate + D-Xylulose 5-phosphate (R01641, EC 2.2.1.1). Catalysed by transketolase: PEPS_13110.
Step 4: D-Xylulose 5-phosphate <=> D-Ribulose 5-phosphate. D-Ribulose 5-phosphate <=> D-Xylulose 5-phosphate (R01529, EC 5.1.3.1). Catalysed by ribulose-phosphate 3-epimerase: PEPS_16530.
Step 5: D-Ribulose 5-phosphate <=> D-Ribose 5-phosphate. D-Ribose 5-phosphate <=> D-Ribulose 5-phosphate (R01056, EC 5.3.1.6). Catalysed by ribose 5-phosphate isomerase B: rpiB (PEPS_25960).

[Galacturonate degradation, bacteria, galacturonate => pyruvate + glyceraldehyde-3P (module M00631, complete in this genome)]
Step 1: D-Galacturonate <=> D-Tagaturonate (R01983, EC 5.3.1.12). Catalysed by glucuronate isomerase: uxaC (PEPS_34920).
Step 2: D-Tagaturonate <=> D-Altronate. D-Altronate + NAD+ <=> D-Tagaturonate + NADH + H+ (R02555, EC 1.1.1.58). Catalysed by tagaturonate reductase: uxaB (PEPS_46320).
Step 3: D-Altronate <=> 2-Dehydro-3-deoxy-D-gluconate. D-Altronate <=> 2-Dehydro-3-deoxy-D-gluconate + H2O (R01540, EC 4.2.1.7). Catalysed by altronate hydrolase: PEPS_46330.
Step 4: 2-Dehydro-3-deoxy-D-gluconate <=> 2-Dehydro-3-deoxy-6-phospho-D-gluconate. ATP + 2-Dehydro-3-deoxy-D-gluconate <=> ADP + 2-Dehydro-3-deoxy-6-phospho-D-gluconate (R01541, EC 2.7.1.45). Catalysed by 2-dehydro-3-deoxygluconokinase: PEPS_32200, PEPS_32210, PEPS_32300, PEPS_32310, PEPS_44780.
Step 5: 2-Dehydro-3-deoxy-6-phospho-D-gluconate <=> Pyruvate + D-Glyceraldehyde 3-phosphate. 2-Dehydro-3-deoxy-6-phospho-D-gluconate <=> D-Glyceraldehyde 3-phosphate + Pyruvate (R05605, EC 4.1.2.14). Catalysed by 2-dehydro-3-deoxyphosphogluconate aldolase / (4S)-4-hydroxy-2-oxoglutarate aldolase: PEPS_32220, PEPS_32320, eda1 (PEPS_34840), PEPS_44790.

[Assimilatory nitrate reduction, nitrate => ammonia (module M00531, complete in this genome)]
Step 1: Nitrate <=> Nitrite. Nitrite + Acceptor + H2O <=> Nitrate + Reduced acceptor (R00798, EC 1.7.99.-). Catalysed by assimilatory nitrate reductase catalytic subunit: PEPS_29520; nitrate reductase (cytochrome): PEPS_29030.
Step 2: Nitrite <=> Ammonia. Ammonia + 2 H2O + 6 Oxidized ferredoxin <=> Nitrite + 6 Reduced ferredoxin + 6 H+ (R00790, EC 1.7.7.1). Catalysed by ferredoxin-nitrite reductase: PEPS_40280. Alternatively: Ammonia + 3 NAD+ + 2 H2O <=> Nitrite + 3 NADH + 3 H+ (R00787, EC 1.7.1.15). Catalysed by nitrite reductase (NADH) large subunit: nirB (PEPS_29480); nitrite reductase (NADH) small subunit: PEPS_29470.

[Phosphate acetyltransferase-acetate kinase pathway, acetyl-CoA => acetate (module M00579, complete in this genome)]
Step 1: Acetyl-CoA <=> Acetyl phosphate. Acetyl-CoA + Orthophosphate <=> CoA + Acetyl phosphate (R00230, EC 2.3.1.8). Catalysed by phosphate acetyltransferase: PEPS_13180.
Step 2: Acetyl phosphate <=> Acetate. ATP + Acetate <=> ADP + Acetyl phosphate (R00315, EC 2.7.2.1). Catalysed by acetate kinase: ackA_1 (PEPS_13150), ackA_2 (PEPS_13160).

[CAM (Crassulacean acid metabolism), dark (module M00168, complete in this genome)]
Step 1: Phosphoenolpyruvate + CO2 <=> Oxaloacetate. Orthophosphate + Oxaloacetate <=> H2O + Phosphoenolpyruvate + CO2 (R00345, EC 4.1.1.31). Catalysed by phosphoenolpyruvate carboxylase: ppc (PEPS_32940).
Step 2: Oxaloacetate <=> (S)-Malate. (S)-Malate + NAD+ <=> Oxaloacetate + NADH + H+ (R00342, EC 1.1.1.37). Catalysed by malate dehydrogenase: mdh (PEPS_25610).

[Reductive citrate cycle (Arnon-Buchanan cycle) (module M00173, partly present)]
Step 1: Acetyl-CoA <=> Pyruvate. 2 Reduced ferredoxin + Acetyl-CoA + CO2 + 2 H+ <=> 2 Oxidized ferredoxin + Pyruvate + CoA (R01196, EC 1.2.7.1). Catalysed by pyruvate-ferredoxin/flavodoxin oxidoreductase: PEPS_28900. Alternatively: Pyruvate + CoA + Oxidized flavodoxin <=> Acetyl-CoA + CO2 + Reduced flavodoxin (R10866, EC 1.2.8.1). Catalysed by pyruvate-ferredoxin/flavodoxin oxidoreductase: PEPS_28900.
Step 2: Pyruvate <=> Phosphoenolpyruvate. Reaction R00199 or R00206. No gene is listed for this step.
Step 3: Phosphoenolpyruvate <=> Oxaloacetate. Reaction R00345 (ppc), as in step 1 of module M00168.
Alternative to steps 2-3: Pyruvate <=> Oxaloacetate. ATP + Pyruvate + HCO3- <=> ADP + Orthophosphate + Oxaloacetate (R00344, EC 6.4.1.1). Catalysed by pyruvate carboxylase subunit B: PEPS_21670.
Step 4: Oxaloacetate <=> (S)-Malate. Reaction R00342 (mdh), as in step 2 of module M00168.
Step 5: (S)-Malate <=> Fumarate. (S)-Malate <=> Fumarate + H2O (R01082, EC 4.2.1.2). Catalysed by fumarate hydratase, class I: PEPS_32010.
Step 6: Fumarate <=> Succinate. Quinone + Succinate <=> Hydroquinone + Fumarate (R02164, EC 1.3.5.1). Catalysed by succinate dehydrogenase flavoprotein subunit: PEPS_07900; succinate dehydrogenase iron-sulfur subunit: sdhB (PEPS_07910); succinate dehydrogenase cytochrome b subunit: sdhC (PEPS_07890).
Step 7: Succinate <=> Succinyl-CoA. ATP + Succinate + CoA <=> ADP + Orthophosphate + Succinyl-CoA (R00405, EC 6.2.1.5). Catalysed by succinyl-CoA synthetase alpha subunit: sucD (PEPS_22230); succinyl-CoA synthetase beta subunit: sucC (PEPS_08360).
Step 8: Succinyl-CoA <=> 2-Oxoglutarate. Reaction R01197. No gene is listed for this step.
Step 9: 2-Oxoglutarate <=> Isocitrate. Isocitrate + NADP+ <=> 2-Oxoglutarate + CO2 + NADPH + H+ (R00267, EC 1.1.1.42). Catalysed by isocitrate dehydrogenase: icd (PEPS_01020), leuB_1 (PEPS_02410).
Step 10: Isocitrate <=> cis-Aconitate. Isocitrate <=> cis-Aconitate + H2O (R01900, EC 4.2.1.3). Catalysed by aconitate hydratase A / 2-methylisocitrate dehydratase: acnA (PEPS_20870).
Step 11: cis-Aconitate <=> Citrate. Citrate <=> cis-Aconitate + H2O (R01325, EC 4.2.1.3). Catalysed by aconitate hydratase A / 2-methylisocitrate dehydratase: acnA.
Step 12: Citrate <=> (3S)-Citryl-CoA. Reaction R01322. No gene is listed for this step.
Step 13: (3S)-Citryl-CoA <=> Oxaloacetate + Acetyl-CoA. Reaction R00354. No gene is listed for this step.

[Reductive pentose phosphate cycle (Calvin cycle) (module M00165, partly present)]
Step 1: CO2 + D-Ribulose 1,5-bisphosphate <=> 3-Phospho-D-glycerate. Reaction R00024. No gene is listed for this step.
Step 2: 3-Phospho-D-glycerate <=> 3-Phospho-D-glyceroyl phosphate. ATP + 3-Phospho-D-glycerate <=> ADP + 3-Phospho-D-glyceroyl phosphate (R01512, EC 2.7.2.3). Catalysed by phosphoglycerate kinase: pgk (PEPS_10510).
Step 3: 3-Phospho-D-glyceroyl phosphate <=> D-Glyceraldehyde 3-phosphate. D-Glyceraldehyde 3-phosphate + Orthophosphate + NAD+ <=> 3-Phospho-D-glyceroyl phosphate + NADH + H+ (R01061, EC 1.2.1.12). Catalysed by glyceraldehyde 3-phosphate dehydrogenase (phosphorylating): PEPS_08330.
Step 4: D-Glyceraldehyde 3-phosphate <=> Glycerone phosphate (R01015, EC 5.3.1.1). Catalysed by triosephosphate isomerase (TIM): tpiA (PEPS_25700).
Step 5: D-Glyceraldehyde 3-phosphate + Glycerone phosphate <=> D-Fructose 1,6-bisphosphate. D-Fructose 1,6-bisphosphate <=> Glycerone phosphate + D-Glyceraldehyde 3-phosphate (R01068, EC 4.1.2.13). Catalysed by fructose-bisphosphate aldolase, class II: PEPS_09880, PEPS_35300.
Step 6: D-Fructose 1,6-bisphosphate <=> D-Fructose 6-phosphate. D-Fructose 1,6-bisphosphate + H2O <=> D-Fructose 6-phosphate + Orthophosphate (R00762, EC 3.1.3.11). Catalysed by fructose-1,6-bisphosphatase I: fbp (PEPS_20480).
Step 7: D-Fructose 6-phosphate + D-Glyceraldehyde 3-phosphate <=> D-Erythrose 4-phosphate + D-Xylulose 5-phosphate. Reaction R01067 (PEPS_13110), as in step 1 of module M00007.
Step 8: D-Erythrose 4-phosphate + Glycerone phosphate <=> Sedoheptulose 1,7-bisphosphate. Sedoheptulose 1,7-bisphosphate <=> Glycerone phosphate + D-Erythrose 4-phosphate (R01829, EC 4.1.2.13). Catalysed by fructose-bisphosphate aldolase, class II: PEPS_09880, PEPS_35300.
Step 9: From the product of step 7: D-Erythrose 4-phosphate + D-Fructose 6-phosphate <=> Sedoheptulose 7-phosphate + D-Glyceraldehyde 3-phosphate. Reaction R08575 (tal_1, tal_2), as in step 2 of module M00007.
Step 10: From the product of step 8: Sedoheptulose 1,7-bisphosphate <=> Sedoheptulose 7-phosphate. Reaction R01845. No gene is listed for this step.
Step 11: Sedoheptulose 7-phosphate + D-Glyceraldehyde 3-phosphate <=> D-Ribose 5-phosphate + D-Xylulose 5-phosphate. Reaction R01641 (PEPS_13110), as in step 3 of module M00007.
Step 12: D-Ribose 5-phosphate <=> D-Ribulose 5-phosphate. Reaction R01056 (rpiB), as in step 5 of module M00007.
Step 13: From the product of step 11: D-Xylulose 5-phosphate <=> D-Ribulose 5-phosphate. Reaction R01529 (PEPS_16530), as in step 4 of module M00007.
Step 14: D-Ribulose 5-phosphate <=> D-Ribulose 1,5-bisphosphate. Reaction R01523. No gene is listed for this step.

[Pentose phosphate pathway (Pentose phosphate cycle) (module M00004, partly present)]
Step 1: beta-D-Glucose 6-phosphate <=> D-Glucono-1,5-lactone 6-phosphate. Reaction R02736 or R10907. No gene is listed for this step.
Step 2: D-Glucono-1,5-lactone 6-phosphate <=> 6-Phospho-D-gluconate. D-Glucono-1,5-lactone 6-phosphate + H2O <=> 6-Phospho-D-gluconate (R02035, EC 3.1.1.31). Catalysed by 6-phosphogluconolactonase: PEPS_05360, PEPS_46090.
Step 3: 6-Phospho-D-gluconate <=> D-Ribulose 5-phosphate. Reaction R01528 or R10221. No gene is listed for this step.
Step 4: D-Ribulose 5-phosphate <=> D-Xylulose 5-phosphate. Reaction R01529 (PEPS_16530), as in step 4 of module M00007.
Step 5: From the product of step 3: D-Ribulose 5-phosphate <=> D-Ribose 5-phosphate. Reaction R01056 (rpiB), as in step 5 of module M00007.
Step 6: D-Ribose 5-phosphate + D-Xylulose 5-phosphate <=> Sedoheptulose 7-phosphate + D-Glyceraldehyde 3-phosphate. Reaction R01641 (PEPS_13110), as in step 3 of module M00007.
Step 7: Sedoheptulose 7-phosphate + D-Glyceraldehyde 3-phosphate <=> D-Erythrose 4-phosphate + D-Fructose 6-phosphate. Reaction R08575 (tal_1, tal_2), as in step 2 of module M00007.
Step 8: D-Erythrose 4-phosphate + D-Xylulose 5-phosphate <=> D-Fructose 6-phosphate + D-Glyceraldehyde 3-phosphate. Reaction R01067 (PEPS_13110), as in step 1 of module M00007.
Step 9: D-Fructose 6-phosphate <=> alpha-D-Glucose 6-phosphate. alpha-D-Glucose 6-phosphate <=> D-Fructose 6-phosphate (R13199, EC 5.3.1.9). Catalysed by glucose-6-phosphate isomerase: pgi (PEPS_15850); glucose-6-phosphate isomerase, archaeal: PEPS_28400, PEPS_28430.
Step 10: alpha-D-Glucose 6-phosphate <=> beta-D-Glucose 6-phosphate (R02739, EC 5.3.1.9). Catalysed by glucose-6-phosphate isomerase: pgi; glucose-6-phosphate isomerase, archaeal: PEPS_28400, PEPS_28430.

[Formaldehyde assimilation, serine pathway (module M00346, partly present)]
Step 1: Glycine <=> L-Serine. 5,10-Methylenetetrahydrofolate + Glycine + H2O <=> Tetrahydrofolate + L-Serine (R00945, EC 2.1.2.1). Catalysed by glycine hydroxymethyltransferase: glyA (PEPS_25980).
Step 2: L-Serine <=> Hydroxypyruvate. Reaction R00588. No gene is listed for this step.
Step 3: Hydroxypyruvate <=> D-Glycerate. D-Glycerate + NAD+ <=> Hydroxypyruvate + NADH + H+ (R01388, EC 1.1.1.29). Catalysed by glycerate dehydrogenase: PEPS_32060.
Step 4: D-Glycerate <=> 2-Phospho-D-glycerate. D-Glycerate + ATP <=> 2-Phospho-D-glycerate + ADP (R08572, EC 2.7.1.165). Catalysed by glycerate 2-kinase: garK (PEPS_13900).
Step 5: 2-Phospho-D-glycerate <=> Phosphoenolpyruvate. 2-Phospho-D-glycerate <=> Phosphoenolpyruvate + H2O (R00658, EC 4.2.1.11). Catalysed by enolase 1/2/3: eno_1 (PEPS_23290), eno_2 (PEPS_37940).
Step 6: Phosphoenolpyruvate <=> Oxaloacetate. Reaction R00345 (ppc), as in step 1 of module M00168.
Step 7: Oxaloacetate <=> (S)-Malate. Reaction R00342 (mdh), as in step 2 of module M00168.
Step 8: (S)-Malate <=> L-Malyl-CoA. Reaction R01256. No gene is listed for this step.
Step 9: L-Malyl-CoA <=> Glyoxylate. Reaction R00473. No gene is listed for this step.
Step 10: Glyoxylate <=> Glycine. Reaction R00588. No gene is listed for this step.

[Coenzyme M biosynthesis (module M00358, partly present)]
Step 1: Phosphoenolpyruvate <=> (2R)-O-Phospho-3-sulfolactate. (2R)-O-Phospho-3-sulfolactate <=> Sulfite + Phosphoenolpyruvate (R07476, EC 4.4.1.19). Catalysed by phosphosulfolactate synthase: PEPS_24080.
Step 2: (2R)-O-Phospho-3-sulfolactate <=> (2R)-3-Sulfolactate. (2R)-O-Phospho-3-sulfolactate + H2O <=> (2R)-3-Sulfolactate + Orthophosphate (R05789, EC 3.1.3.71). Catalysed by 2-phosphosulfolactate phosphatase: comB (PEPS_19790).
Step 3: (2R)-3-Sulfolactate <=> 3-Sulfopyruvate. (2R)-3-Sulfolactate + NAD+ <=> 3-Sulfopyruvate + NADH + H+ (R07136, EC 1.1.1.337, 1.1.1.37). Catalysed by malate dehydrogenase: mdh; L-2-hydroxycarboxylate dehydrogenase (NAD+): PEPS_23260.
Step 4: 3-Sulfopyruvate <=> Sulfoacetaldehyde. Reaction R05774. No gene is listed for this step.
Step 5: Sulfoacetaldehyde <=> Coenzyme M. Reaction R09153. No gene is listed for this step.

[Assimilatory sulfate reduction, sulfate => H2S (module M00176, partly present)]
Step 1: Sulfate <=> Adenylyl sulfate. ATP + Sulfate <=> Diphosphate + Adenylyl sulfate (R00529, EC 2.7.7.4). Catalysed by sulfate adenylyltransferase subunit 1: cysN (PEPS_22800); sulfate adenylyltransferase subunit 2: cysD_2 (PEPS_22810).
Step 2: Adenylyl sulfate <=> 3'-Phosphoadenylyl sulfate. ATP + Adenylyl sulfate <=> ADP + 3'-Phosphoadenylyl sulfate (R00509, EC 2.7.1.25). Catalysed by adenylylsulfate kinase: cysC (PEPS_22820).
Step 3: 3'-Phosphoadenylyl sulfate <=> Sulfite. Thioredoxin + 3'-Phosphoadenylyl sulfate <=> Thioredoxin disulfide + Sulfite + Adenosine 3',5'-bisphosphate (R02021, EC 1.8.4.8). Catalysed by phosphoadenosine phosphosulfate reductase: PEPS_07210.
Step 4: Sulfite <=> Hydrogen sulfide. Reaction R00858 or R00859. No gene is listed for this step.

[Further reactions]
Acetyl-CoA <=> Malonyl-CoA. ATP + Acetyl-CoA + HCO3- <=> ADP + Orthophosphate + Malonyl-CoA (R00742, EC 6.4.1.2). Catalysed by acetyl-CoA carboxylase, biotin carboxylase subunit: accC (PEPS_08670); acetyl-CoA carboxylase carboxyl transferase subunit alpha: accA (PEPS_17210); acetyl-CoA carboxylase carboxyl transferase subunit beta: accD (PEPS_24730); acetyl-CoA carboxylase biotin carboxyl carrier protein: accB (PEPS_08660).
Propenoyl-CoA <=> Propanoyl-CoA. Propanoyl-CoA + NADP+ <=> Propenoyl-CoA + NADPH + H+ (R00919, EC 1.3.1.-). Catalysed by acrylyl-CoA reductase (NADPH): PEPS_21200.
(S)-Methylmalonyl-CoA <=> (R)-Methylmalonyl-CoA. (R)-Methylmalonyl-CoA <=> (S)-Methylmalonyl-CoA (R02765, EC 5.1.99.1). Catalysed by methylmalonyl-CoA/ethylmalonyl-CoA epimerase: PEPS_39030.
(R)-Methylmalonyl-CoA <=> Succinyl-CoA (R00833, EC 5.4.99.2). Catalysed by methylmalonyl-CoA mutase: mcm3 (PEPS_38960), PEPS_38970.
(S)-3-Hydroxybutanoyl-CoA <=> Acetoacetyl-CoA. (S)-3-Hydroxybutanoyl-CoA + NAD+ <=> Acetoacetyl-CoA + NADH + H+ (R01975, EC 1.1.1.35). Catalysed by 3-hydroxyacyl-CoA dehydrogenase: PEPS_00550.
Acetoacetyl-CoA <=> Acetyl-CoA. 2 Acetyl-CoA <=> CoA + Acetoacetyl-CoA (R00238, EC 2.3.1.16, 2.3.1.9). Catalysed by acetyl-CoA C-acetyltransferase: PEPS_08090; acetyl-CoA acyltransferase: PEPS_00560.
Acetaldehyde <=> Acetyl-CoA. Acetaldehyde + CoA + NAD+ <=> Acetyl-CoA + NADH + H+ (R00228, EC 1.2.1.10). Catalysed by acetaldehyde dehydrogenase / alcohol dehydrogenase: adhE (PEPS_14670).
(2S)-Ethylmalonyl-CoA <=> (2R)-Ethylmalonyl-CoA (R09979, EC 5.1.99.1). Catalysed by methylmalonyl-CoA/ethylmalonyl-CoA epimerase: PEPS_39030.
Oxaloacetate + Acetyl-CoA <=> Citrate. Citrate + CoA <=> Acetyl-CoA + H2O + Oxaloacetate (R00351, EC 2.3.3.1). Catalysed by citrate synthase: gltA (PEPS_37990).
Isocitrate <=> Oxalosuccinate. Isocitrate + NADP+ <=> Oxalosuccinate + NADPH + H+ (R01899, EC 1.1.1.42). Catalysed by isocitrate dehydrogenase: icd, leuB_1.
Oxalosuccinate <=> 2-Oxoglutarate. Oxalosuccinate <=> 2-Oxoglutarate + CO2 (R00268, EC 1.1.1.42). Catalysed by isocitrate dehydrogenase: icd, leuB_1.
2-Oxoglutarate <=> L-Glutamate. L-Glutamate + NADP+ + H2O <=> 2-Oxoglutarate + Ammonia + NADPH + H+ (R00248, EC 1.4.1.13, 1.4.1.3). Catalysed by glutamate dehydrogenase (NAD(P)+): gdhA (PEPS_02060); glutamate synthase (NADPH) large chain: PEPS_40820; glutamate synthase (NADPH) small chain: gltD (PEPS_40830).
5-Oxopentanoate <=> Glutarate. 5-Oxopentanoate + NAD+ + H2O <=> Glutarate + NADH + H+ (R02401, EC 1.2.1.20). Catalysed by succinate-semialdehyde dehydrogenase / glutarate-semialdehyde dehydrogenase: PEPS_40250.
(S)-2-Hydroxyglutarate <=> 2-Oxoglutarate. (S)-2-Hydroxyglutarate + Quinone <=> 2-Oxoglutarate + Hydroquinone (R12217, EC 1.1.5.13). Catalysed by (S)-2-hydroxyglutarate dehydrogenase: PEPS_16480.
L-2-Aminoadipate 6-semialdehyde <=> L-2-Aminoadipate (R13037). Catalysed by L-aminoadipate-semialdehyde dehydrogenase: pcd (PEPS_03250).
Phenylacetic acid <=> Phenylacetyl-CoA. ATP + Phenylacetic acid + CoA <=> AMP + Diphosphate + Phenylacetyl-CoA (R02539, EC 6.2.1.30). Catalysed by phenylacetate-CoA ligase: PEPS_44020.
Phenylacetyl-CoA <=> 2-(1,2-Epoxy-1,2-dihydrophenyl)acetyl-CoA. Phenylacetyl-CoA + Oxygen + NADPH + H+ <=> 2-(1,2-Epoxy-1,2-dihydrophenyl)acetyl-CoA + H2O + NADP+ (R09838, EC 1.14.13.149). Catalysed by ring-1,2-phenylacetyl-CoA epoxidase subunit PaaE: paaE (PEPS_06660).
(3S)-3-Hydroxyadipyl-CoA <=> 3-Oxoadipyl-CoA. (3S)-3-Hydroxyadipyl-CoA + NAD+ <=> 3-Oxoadipyl-CoA + NADH + H+ (R06941, EC 1.1.1.157). Catalysed by 3-hydroxybutyryl-CoA dehydrogenase: PEPS_13170, PEPS_17300.
3-Oxoadipyl-CoA <=> Succinyl-CoA. Succinyl-CoA + Acetyl-CoA <=> CoA + 3-Oxoadipyl-CoA (R00829, EC 2.3.1.16). Catalysed by acetyl-CoA acyltransferase: PEPS_00560.
Acetate <=> Acetyl-CoA. ATP + Acetate + CoA <=> AMP + Diphosphate + Acetyl-CoA (R00235, EC 6.2.1.1). Catalysed by acetyl-CoA synthetase: acsA (PEPS_39880).
Formate + Tetrahydrofolate <=> 10-Formyltetrahydrofolate. Tetrahydrofolate + Formate + ATP <=> ADP + Orthophosphate + 10-Formyltetrahydrofolate (R00943, EC 6.3.4.3). Catalysed by formate--tetrahydrofolate ligase: fhs (PEPS_19860).
10-Formyltetrahydrofolate <=> 5,10-Methenyltetrahydrofolate. 5,10-Methenyltetrahydrofolate + H2O <=> 10-Formyltetrahydrofolate + H+ (R01655, EC 3.5.4.9). Catalysed by methylenetetrahydrofolate dehydrogenase (NADP+) / methenyltetrahydrofolate cyclohydrolase: folD (PEPS_15340).
5,10-Methenyltetrahydrofolate <=> 5,10-Methylenetetrahydrofolate. 5,10-Methylenetetrahydrofolate + NADP+ <=> 5,10-Methenyltetrahydrofolate + NADPH (R01220, EC 1.5.1.5). Catalysed by methylenetetrahydrofolate dehydrogenase (NADP+) / methenyltetrahydrofolate cyclohydrolase: folD.
5,10-Methylenetetrahydrofolate <=> 5-Methyltetrahydrofolate. 5-Methyltetrahydrofolate + NAD+ <=> 5,10-Methylenetetrahydrofolate + NADH + H+ (R07168, EC 1.5.1.54). Catalysed by methylenetetrahydrofolate reductase (NADH): metF (PEPS_00660).
L-Aspartate <=> 4-Phospho-L-aspartate. ATP + L-Aspartate <=> ADP + 4-Phospho-L-aspartate (R00480, EC 2.7.2.4). Catalysed by aspartate kinase: PEPS_02150, lysC (PEPS_20470); bifunctional aspartokinase / homoserine dehydrogenase 1: thrA (PEPS_00420).
4-Phospho-L-aspartate <=> L-Aspartate 4-semialdehyde. L-Aspartate 4-semialdehyde + Orthophosphate + NADP+ <=> 4-Phospho-L-aspartate + NADPH + H+ (R02291, EC 1.2.1.11). Catalysed by aspartate-semialdehyde dehydrogenase: asd (PEPS_24310).
D-Fructose 6-phosphate <=> D-Fructose 1,6-bisphosphate. ATP + D-Fructose 6-phosphate <=> ADP + D-Fructose 1,6-bisphosphate (R00756, EC 2.7.1.11). Catalysed by 6-phosphofructokinase 1: pfkA_1 (PEPS_18660), pfkA_2 (PEPS_39890); ATP-dependent phosphofructokinase / diphosphate-dependent phosphofructokinase: pfp (PEPS_15060).
Oxaloacetate <=> Phosphoenolpyruvate. ATP + Oxaloacetate <=> ADP + Phosphoenolpyruvate + CO2 (R00341, EC 4.1.1.49). Catalysed by phosphoenolpyruvate carboxykinase (ATP): pckA1 (PEPS_17860).
(S)-Malate <=> Pyruvate + CO2. (S)-Malate + NADP+ <=> Pyruvate + CO2 + NADPH + H+ (R00216, EC 1.1.1.40). Catalysed by malate dehydrogenase (oxaloacetate-decarboxylating)(NADP+): PEPS_02520.
Nitrite <=> Ammonia. Ammonia + 2 H2O + 6 Ferricytochrome c <=> Nitrite + 6 Ferrocytochrome c + 6 H+ (R05712, EC 1.7.2.2). Catalysed by nitrite reductase (cytochrome c-552): nrfA (PEPS_25850); cytochrome c nitrite reductase small subunit: PEPS_25860, PEPS_29020.
